Achromobacter xylosoxidans GCA_027922385.1 (cristalzucsd/Achromobacter_xylosoxidans): Valine, leucine, and isoleucine metabolism
Organism: Achromobacter xylosoxidans
16 reactions and 20 genes.
The model file names no subsystems; reactions are grouped by the subsystem or pathway that their identifiers have in BiGG, VMH, KEGG or MetaCyc, so a group may be only a fragment of its pathway.

- NAD+ + 3-Carboxy-2-hydroxy-4-methylpentanoate -> H+ + NADH + 3-Carboxy-4-methyl-2-oxopentanoate in the cytoplasm. 3-isopropylmalate dehydrogenase (EC 1.1.1.85), encoded by G_GLK94201__46__1 or G_GLK93118__46__1.
- H+ + 3-Carboxy-4-methyl-2-oxopentanoate -> 4-Methyl-2-oxopentanoate + CO2 in the cytoplasm. 2-Oxo-4-methyl-3-carboxypentanoate decarboxylation (EC 1.1.1.85), encoded by G_GLK94201__46__1.
- 4-Methyl-2-oxopentanoate + L-Glutamate <-> 2-Oxoglutarate + L-Leucine in the cytoplasm. Leucine transaminase (EC 2.6.1.42, 2.6.1.6, 2.6.1.67), encoded by G_GLK96549__46__1 or G_GLK97443__46__1.
- 2-Oxoglutarate + L-Isoleucine <-> L-Glutamate + (S)-3-Methyl-2-oxopentanoate in the cytoplasm. Isoleucine transaminase (EC 2.6.1.42), encoded by G_GLK96549__46__1 or G_GLK97443__46__1.
- 2-Oxoglutarate + L-Valine <-> L-Glutamate + 3-Methyl-2-oxobutanoate in the cytoplasm. Valine transaminase (EC 2.6.1.42, 2.6.1.6), encoded by G_GLK94441__46__1 or G_GLK96549__46__1 or G_GLK96549__46__1.
- Acetyl-CoA + 3-Methyl-2-oxobutanoate + H2O -> H+ + 3-Carboxy-3-hydroxy-4-methylpentanoate + CoA in the cytoplasm. 2-isopropylmalate synthase (EC 2.3.3.13), encoded by G_GLK95285__46__1 or G_GLK94879__46__1.
- 2-Isopropylmaleate + H2O <-> 3-Carboxy-3-hydroxy-4-methylpentanoate in the cytoplasm. 2-isopropylmalate hydratase (EC 4.2.1.33), encoded by (G_GLK94529__46__1 or G_GLK94199__46__1) and G_GLK94200__46__1.
- 3-Methyl-2-oxobutanoate + L-Alanine <-> L-Valine + Pyruvate in the cytoplasm. Valine-pyruvate aminotransferase (EC 2.6.1.66), encoded by G_GLK96302__46__1.
- H+ + 2-Oxobutanoate + Pyruvate -> (S)-2-Aceto-2-hydroxybutanoate + CO2 in the cytoplasm. 2-aceto-2-hydroxybutanoate synthase (EC 2.2.1.6), encoded by (G_GLK97226__46__1 or G_GLK97226__46__1) and G_GLK97227__46__1.
- H+ + (S)-2-Aceto-2-hydroxybutanoate + NADPH <-> NADP+ + (R)-2,3-Dihydroxy-3-methylpentanoate in the cytoplasm. Ketol-acid reductoisomerase (2-Acetolactate) (EC 1.1.1.86), encoded by G_GLK97228__46__1.
- (R)-2,3-Dihydroxy-3-methylpentanoate -> H2O + (S)-3-Methyl-2-oxopentanoate in the cytoplasm. Dihydroxy-acid dehydratase (2,3-dihydroxy-3-methylpentanoate) (EC 4.2.1.9), encoded by G_GLK98255__46__1 or G_GLK93760__46__1 or G_GLK94881__46__1.
- H+ + 2 Pyruvate -> (S)-2-Acetolactate + CO2 in the cytoplasm. Acetolactate synthase (EC 2.2.1.6), encoded by (G_GLK97226__46__1 or G_GLK97226__46__1) and G_GLK97227__46__1.
- (R)-2,3-Dihydroxy-3-methylbutanoate + NADP+ <-> H+ + (S)-2-Acetolactate + NADPH in the cytoplasm. Ketol-acid reductoisomerase (2,3-dihydroxy-3-methylbutanoate) (EC 1.1.1.86, 1.1.1.383), encoded by G_GLK97228__46__1.
- (R)-2,3-Dihydroxy-3-methylbutanoate -> 3-Methyl-2-oxobutanoate + H2O in the cytoplasm. Dihydroxy-acid dehydratase (2,3-dihydroxy-3-methylbutanoate) (EC 4.2.1.9), encoded by G_GLK98255__46__1 or G_GLK93760__46__1 or G_GLK94881__46__1.
- 3-Carboxy-2-hydroxy-4-methylpentanoate <-> 2-Isopropylmaleate + H2O in the cytoplasm. 3-isopropylmalate dehydratase (EC 4.2.1.33), encoded by (G_GLK94199__46__1 or G_GLK94529__46__1) and G_GLK94200__46__1.
- L-Threonine -> Ammonium + 2-Oxobutanoate in the cytoplasm. L-threonine deaminase (EC 4.3.1.19), encoded by G_GLK97234__46__1 or G_GLK93664__46__1 or G_GLK94639__46__1.

Genes: G_GLK96549__46__1, G_GLK97443__46__1, G_GLK94441__46__1, G_GLK94529__46__1, G_GLK94199__46__1, G_GLK94200__46__1, G_GLK97226__46__1, G_GLK97227__46__1, G_GLK98255__46__1, G_GLK93760__46__1, G_GLK94881__46__1, G_GLK94201__46__1, G_GLK93118__46__1, G_GLK95285__46__1, G_GLK94879__46__1, G_GLK97234__46__1, G_GLK93664__46__1, G_GLK94639__46__1, G_GLK96302__46__1, G_GLK97228__46__1